One subsystem of AGORA2 Campylobacter coli 111 3, a genome-scale metabolic model of Campylobacter coli 111 3, version 2.01: 15 reactions and 6 genes.

1. 8-amino-7-oxononanoate synthase, EC 2.3.1.47
   L-alanine + H+ + Pimeloyl-CoA ⇌ 8-Amino-7-oxononanoate + CO2 + CoA  (cytosol)

2. adenosylmethionine-8-amino-7-oxononanoate transaminase, EC 2.6.1.62
   8-Amino-7-oxononanoate + S-Adenosyl-L-methionine ⇌ S-Adenosyl-4-methylthio-2-oxobutanoate + 7,8-Diaminononanoate  (cytosol)
   Genes: 887280.3.1240.peg

3. dethiobiotin synthase, EC 6.3.3.3
   ATP + CO2 + 7,8-Diaminononanoate → ADP + Dethiobiotin + 3 H+ + phosphate  (cytosol)
   Genes: 887280.3.1241.peg

4. Biotin synthase, EC 2.8.1.6
   S-Adenosyl-L-methionine + Dethiobiotin + Sulfur → Biotin + 5-Deoxyadenosine + H+ + L-methionine  (cytosol)
   Genes: 887280.3.78.peg

5. biotin-carboxyl-carrier-protein:carbon-dioxide ligase (ADP-forming)
   Holocarboxylase (biotin covalent bound to Lys residue of apoC) + ATP + Bicarbonate → ADP + Carboxybiotin-carboxyl-carrier protein + H+ + phosphate  (cytosol)
   Genes: unknown gene and CCO1_RS01775 and unknown gene and CCO1_RS01780

6. Malonyl-CoA methyltransferase BioC, EC 2.1.1.197
   S-Adenosyl-L-methionine + Malonyl-CoA → S-Adenosyl-L-homocysteine + Malonyl-CoA methyl ester  (cytosol)

7. Malonyl-CoA condensation catalyzed by FabH
   H+ + Malonyl-[acyl-carrier protein] + Malonyl-CoA methyl ester → 3-ketoglutaryl-ACP methyl ester + CO2 + CoA  (cytosol)

8. 3-ketoacyl-ACP-reductase (FabG)
   3-ketoglutaryl-ACP methyl ester + H+ + NADPH → 3-hydroxyglutaryl-ACP methyl ester + NADP+  (cytosol)

9. 3-hydroxyacyl-ACP-dehydratase (FabZ)
   3-hydroxyglutaryl-ACP methyl ester → Enoylglutaryl-ACP methyl ester + H2O  (cytosol)

10. Enoyl-ACP-reductase (FabI)
   Enoylglutaryl-ACP methyl ester + H+ + NADPH → Glutaryl-ACP methyl ester + NADP+  (cytosol)

11. Glutaryl-ACP condensation catalyzed by FabB or FabF
   Glutaryl-ACP methyl ester + H+ + Malonyl-[acyl-carrier protein] → 3-ketopimeloyl-ACP methyl ester + acyl carrier protein + CO2  (cytosol)

12. 3-ketoacyl-ACP-reductase (FabG)
   3-ketopimeloyl-ACP methyl ester + H+ + NADPH → 3-hydroxypimeloyl-ACP methyl ester + NADP+  (cytosol)

13. 3-hydroxyacyl-ACP-dehydratase (FabZ)
   3-hydroxypimeloyl-ACP methyl ester → Enoylpimeloyl-ACP methyl ester + H2O  (cytosol)

14. Enoyl-ACP-reductase (FabI)
   Enoylpimeloyl-ACP methyl ester + H+ + NADPH → NADP+ + Pimeloyl-ACP methyl ester  (cytosol)

15. Cleavage of ester from pimeloyl-ACP methyl ester (BioH), EC 3.1.1.85
   H2O + Pimeloyl-ACP methyl ester → H+ + methanol + Pimeloyl-ACP  (cytosol)
   Genes: 887280.3.1237_7.peg

Genes: 887280.3.1240.peg, CCO1_RS01775, CCO1_RS01780, 887280.3.78.peg, 887280.3.1241.peg, 887280.3.1237_7.peg

Subsystem: Biotin metabolism